MGYG000317366.gff (ParkinsonLab/ChickenGIT_modeling): (S)-lactate fermentation to propanoate, acetate and hydrogen
Organism: an organism or community that the file does not name
6 reactions and 4 genes.

1. ATP:acetate phosphotransferase (rxn00225_c0), EC 2.7.2.1
   ATP + Acetate <-> ADP + Acetylphosphate  (cytosol)
   Genes: MGYG000317366_2_114410_113226

2. acetyl-CoA:phosphate acetyltransferase (rxn00173_c0), EC 2.3.1.8
   Phosphate + Acetyl-CoA <-> CoA + Acetylphosphate  (cytosol)
   Genes: MGYG000317366_2_115532_114543

3. (S)-Lactate:NAD+ oxidoreductase (rxn00499_c0), EC 1.1.1.27
   NAD + L-Lactate <-> H+ + Pyruvate + NADH  (cytosol)
   Genes: MGYG000317366_1_30867_29935

4. Acetyl-CoA:formate C-acetyltransferase (rxn00157_c0), EC 2.3.1.54
   Pyruvate + CoA -> Acetyl-CoA + Formate  (cytosol)
   Genes: MGYG000317366_4_51814_54039

5. 3-Mercaptolactate:NAD+ oxidoreductase (rxn02228_c0), EC 1.1.1.27
   NAD + 3-Mercaptolactate <-> H+ + NADH + Mercaptopyruvate  (cytosol)
   Genes: MGYG000317366_1_30867_29935

6. propanoyl-CoA:formate C-propanoyltransferase (rxn04794_c0), EC 2.3.1.54
   CoA + 2-Oxobutyrate -> Formate + Propionyl-CoA  (cytosol)
   Genes: MGYG000317366_4_51814_54039